AGORA2 Streptococcus agalactiae GB00097: Terpenoid backbone biosynthesis
Organism: Streptococcus agalactiae GB00097
7 reactions and 5 genes.

reaction | equation | compartment | EC | gene rule | PMID
geranylgeranyltranstransferase | 2-trans,6-trans,10-trans-geranylgeranyl diphosphate(3-) + Isopentenyl diphosphate => all-trans-Pentaprenyl diphosphate + Diphosphate | cytosol | 2.5.1.81 | SAG0310_RS113845 | -
trans-pentaprenyltranstransferase | Isopentenyl diphosphate + all-trans-Pentaprenyl diphosphate => all-trans-Hexaprenyl diphosphate + Diphosphate | cytosol | 2.5.1.90 | SAG0310_RS113845 | -
trans-hexaprenyltranstransferase | all-trans-Hexaprenyl diphosphate + Isopentenyl diphosphate => all-trans-Heptaprenyl diphosphate + Diphosphate | cytosol | 2.5.1.30 | SAG0310_RS113845 and unknown gene | -
all-trans-Heptaprenyltransferase | all-trans-Heptaprenyl diphosphate + Isopentenyl diphosphate => all-trans-Octaprenyl diphosphate + Diphosphate | cytosol | 2.5.1.90 | - | -
dimethylallyl-diphosphate:leachianone-G 2-dimethylallyltransferase | Dimethylallyl diphosphate + Leachianone G <=> Diphosphate + Sophoraflavanone G | cytosol | - | SAG0310_RS115055 | -
2-C-methyl-D-erythritol 4-phosphate cytidylyltransferase | 2-C-methyl-D-erythritol 4-phosphate + CTP + proton => 4-(cytidine 5-diphospho)-2-C-methyl-D-erythritol + Diphosphate | cytosol | 2.7.7.60 | SAG0310_RS116645 or WP_001865311.1 | -
S-prenyl-L-cysteine:oxygen oxidoreductase | Water + O2 + Prenyl-L-cysteine => L-cysteine + Hydrogen peroxide + Prenal | cytosol | - | WP_000438899.1 | -

Genes: SAG0310_RS113845, SAG0310_RS115055, SAG0310_RS116645, WP_001865311.1, WP_000438899.1